One subsystem of Mannheimia succiniciproducens MBEL55E SEED model (ModelSEED/ProjectNotebooks), a genome-scale metabolic model of [Mannheimia] succiniciproducens MBEL55E: 3 reactions and 3 genes.

- L-Rhamnose <=> L-Rhamnulose in the cytosol. L-Rhamnose ketol-isomerase (EC 5.3.1.14), encoded by peg.2188.
- ATP + L-Rhamnulose <=> ADP + L-Rhamnulose 1-phosphate in the cytosol. ATP:L-rhamnulose 1-phosphotransferase (EC 2.7.1.5), encoded by peg.2189.
- L-Rhamnulose 1-phosphate <=> Glycerone-phosphate + L-Lactaldehyde in the cytosol. L-Rhamnulose-1-phosphate lactaldehyde-lyase (EC 4.1.2.19), encoded by peg.2187.

Genes: peg.2189, peg.2188, peg.2187

Subsystem: L-rhamnose utilization